Metabolic pathways - Streptomyces lydicus A02 (part 1 of 9)
KEGG pathway sld01100
Organism: Streptomyces lydicus A02 (Prokaryotes > Bacteria > Actinomycetota > Streptomyces)
Projected from a reference pathway through KEGG orthologs, so not all of it need apply to this organism.
Class: Pathway map

beta-Oxidation (module M00087, complete in this genome):
(1) Palmitoyl-CoA <=> trans-Hexadec-2-enoyl-CoA. Palmitoyl-CoA + FAD <=> trans-Hexadec-2-enoyl-CoA + FADH2 (R01279, EC 1.3.3.6, 1.3.8.7, 1.3.8.8). Catalysed by acyl-CoA oxidase: T261_3448; acyl-CoA dehydrogenase: T261_06774, T261_0703, T261_1742, T261_2061, T261_7619; long-chain-acyl-CoA dehydrogenase: T261_1243, T261_5316.
(2) trans-Hexadec-2-enoyl-CoA <=> (S)-3-Hydroxyhexadecanoyl-CoA. (S)-3-Hydroxyhexadecanoyl-CoA <=> trans-Hexadec-2-enoyl-CoA + H2O (R04738, EC 4.2.1.17). Catalysed by enoyl-CoA hydratase: T261_2618; 3-hydroxyacyl-CoA dehydrogenase / enoyl-CoA hydratase / 3-hydroxybutyryl-CoA epimerase: T261_1241.
(3) (S)-3-Hydroxyhexadecanoyl-CoA <=> 3-Oxopalmitoyl-CoA. (S)-3-Hydroxyhexadecanoyl-CoA + NAD+ <=> 3-Oxopalmitoyl-CoA + NADH + H+ (R04737, EC 1.1.1.35). Catalysed by 3-hydroxyacyl-CoA dehydrogenase / enoyl-CoA hydratase / 3-hydroxybutyryl-CoA epimerase: T261_1241.
(4) 3-Oxopalmitoyl-CoA <=> Tetradecanoyl-CoA + Acetyl-CoA. Tetradecanoyl-CoA + Acetyl-CoA <=> CoA + 3-Oxopalmitoyl-CoA (R03991, EC 2.3.1.16). Catalysed by acetyl-CoA acyltransferase: T261_2038, T261_5779.
(5) Tetradecanoyl-CoA <=> trans-Tetradec-2-enoyl-CoA. Tetradecanoyl-CoA + FAD <=> trans-Tetradec-2-enoyl-CoA + FADH2 (R03990, EC 1.3.3.6, 1.3.8.7, 1.3.8.8). Catalysed by acyl-CoA oxidase: T261_3448; acyl-CoA dehydrogenase: T261_06774, T261_0703, T261_1742, T261_2061, T261_7619; long-chain-acyl-CoA dehydrogenase: T261_1243, T261_5316.
(6) trans-Tetradec-2-enoyl-CoA <=> (S)-3-Hydroxytetradecanoyl-CoA. (S)-3-Hydroxytetradecanoyl-CoA <=> trans-Tetradec-2-enoyl-CoA + H2O (R04740, EC 4.2.1.17). Catalysed by enoyl-CoA hydratase: T261_2618; 3-hydroxyacyl-CoA dehydrogenase / enoyl-CoA hydratase / 3-hydroxybutyryl-CoA epimerase: T261_1241.
(7) (S)-3-Hydroxytetradecanoyl-CoA <=> 3-Oxotetradecanoyl-CoA. (S)-3-Hydroxytetradecanoyl-CoA + NAD+ <=> 3-Oxotetradecanoyl-CoA + NADH (R04739, EC 1.1.1.35). Catalysed by 3-hydroxyacyl-CoA dehydrogenase / enoyl-CoA hydratase / 3-hydroxybutyryl-CoA epimerase: T261_1241.
(8) 3-Oxotetradecanoyl-CoA <=> Lauroyl-CoA + Acetyl-CoA. Lauroyl-CoA + Acetyl-CoA <=> CoA + 3-Oxotetradecanoyl-CoA (R03858, EC 2.3.1.16). Catalysed by acetyl-CoA acyltransferase: T261_2038, T261_5779.
(9) Lauroyl-CoA <=> 2-trans-Dodecenoyl-CoA. Lauroyl-CoA + FAD <=> 2-trans-Dodecenoyl-CoA + FADH2 (R03857, EC 1.3.3.6, 1.3.8.7, 1.3.8.8). Catalysed by acyl-CoA oxidase: T261_3448; acyl-CoA dehydrogenase: T261_06774, T261_0703, T261_1742, T261_2061, T261_7619; long-chain-acyl-CoA dehydrogenase: T261_1243, T261_5316.
(10) 2-trans-Dodecenoyl-CoA <=> (S)-3-Hydroxydodecanoyl-CoA. (S)-3-Hydroxydodecanoyl-CoA <=> 2-trans-Dodecenoyl-CoA + H2O (R04170, EC 4.2.1.17). Catalysed by enoyl-CoA hydratase: T261_2618; 3-hydroxyacyl-CoA dehydrogenase / enoyl-CoA hydratase / 3-hydroxybutyryl-CoA epimerase: T261_1241.
(11) (S)-3-Hydroxydodecanoyl-CoA <=> 3-Oxododecanoyl-CoA. (S)-3-Hydroxydodecanoyl-CoA + NAD+ <=> 3-Oxododecanoyl-CoA + NADH + H+ (R04741, EC 1.1.1.35). Catalysed by 3-hydroxyacyl-CoA dehydrogenase / enoyl-CoA hydratase / 3-hydroxybutyryl-CoA epimerase: T261_1241.
(12) 3-Oxododecanoyl-CoA <=> Decanoyl-CoA + Acetyl-CoA. Decanoyl-CoA + Acetyl-CoA <=> CoA + 3-Oxododecanoyl-CoA (R04742, EC 2.3.1.16). Catalysed by acetyl-CoA acyltransferase: T261_2038, T261_5779.
(13) Decanoyl-CoA <=> trans-Dec-2-enoyl-CoA. Decanoyl-CoA + FAD <=> trans-Dec-2-enoyl-CoA + FADH2 (R04754, EC 1.3.3.6, 1.3.8.7, 1.3.8.8). Catalysed by acyl-CoA oxidase: T261_3448; acyl-CoA dehydrogenase: T261_06774, T261_0703, T261_1742, T261_2061, T261_7619; long-chain-acyl-CoA dehydrogenase: T261_1243, T261_5316.
(14) trans-Dec-2-enoyl-CoA <=> (S)-Hydroxydecanoyl-CoA. (S)-Hydroxydecanoyl-CoA <=> trans-Dec-2-enoyl-CoA + H2O (R04744, EC 4.2.1.17). Catalysed by enoyl-CoA hydratase: T261_2618; 3-hydroxyacyl-CoA dehydrogenase / enoyl-CoA hydratase / 3-hydroxybutyryl-CoA epimerase: T261_1241.
(15) (S)-Hydroxydecanoyl-CoA <=> 3-Oxodecanoyl-CoA. Reaction R04743. No gene is listed for this step.
(16) 3-Oxodecanoyl-CoA <=> Octanoyl-CoA + Acetyl-CoA. Octanoyl-CoA + Acetyl-CoA <=> CoA + 3-Oxodecanoyl-CoA (R03778, EC 2.3.1.16). Catalysed by acetyl-CoA acyltransferase: T261_2038, T261_5779.
(17) Octanoyl-CoA <=> trans-Oct-2-enoyl-CoA. Octanoyl-CoA + FAD <=> trans-Oct-2-enoyl-CoA + FADH2 (R03777, EC 1.3.3.6, 1.3.8.7, 1.3.8.8). Catalysed by acyl-CoA oxidase: T261_3448; acyl-CoA dehydrogenase: T261_06774, T261_0703, T261_1742, T261_2061, T261_7619; long-chain-acyl-CoA dehydrogenase: T261_1243, T261_5316.
(18) trans-Oct-2-enoyl-CoA <=> (S)-3-Hydroxyoctanoyl-CoA. (S)-3-Hydroxyoctanoyl-CoA <=> trans-Oct-2-enoyl-CoA + H2O (R04746, EC 4.2.1.17). Catalysed by enoyl-CoA hydratase: T261_2618; 3-hydroxyacyl-CoA dehydrogenase / enoyl-CoA hydratase / 3-hydroxybutyryl-CoA epimerase: T261_1241.
(19) (S)-3-Hydroxyoctanoyl-CoA <=> 3-Oxooctanoyl-CoA. (S)-3-Hydroxyoctanoyl-CoA + NAD+ <=> 3-Oxooctanoyl-CoA + NADH + H+ (R04745, EC 1.1.1.35). Catalysed by 3-hydroxyacyl-CoA dehydrogenase / enoyl-CoA hydratase / 3-hydroxybutyryl-CoA epimerase: T261_1241.
(20) 3-Oxooctanoyl-CoA <=> Hexanoyl-CoA + Acetyl-CoA. Hexanoyl-CoA + Acetyl-CoA <=> CoA + 3-Oxooctanoyl-CoA (R04747, EC 2.3.1.16). Catalysed by acetyl-CoA acyltransferase: T261_2038, T261_5779.
(21) Hexanoyl-CoA <=> trans-Hex-2-enoyl-CoA. Hexanoyl-CoA + FAD <=> trans-Hex-2-enoyl-CoA + FADH2 (R04751, EC 1.3.3.6, 1.3.8.7, 1.3.8.8). Catalysed by acyl-CoA oxidase: T261_3448; acyl-CoA dehydrogenase: T261_06774, T261_0703, T261_1742, T261_2061, T261_7619; long-chain-acyl-CoA dehydrogenase: T261_1243, T261_5316.
(22) trans-Hex-2-enoyl-CoA <=> (S)-Hydroxyhexanoyl-CoA. (S)-Hydroxyhexanoyl-CoA <=> trans-Hex-2-enoyl-CoA + H2O (R04749, EC 4.2.1.17). Catalysed by enoyl-CoA hydratase: T261_2618; 3-hydroxyacyl-CoA dehydrogenase / enoyl-CoA hydratase / 3-hydroxybutyryl-CoA epimerase: T261_1241.
(23) (S)-Hydroxyhexanoyl-CoA <=> 3-Oxohexanoyl-CoA. (S)-Hydroxyhexanoyl-CoA + NAD+ <=> 3-Oxohexanoyl-CoA + NADH + H+ (R04748, EC 1.1.1.35). Catalysed by 3-hydroxyacyl-CoA dehydrogenase / enoyl-CoA hydratase / 3-hydroxybutyryl-CoA epimerase: T261_1241.
(24) 3-Oxohexanoyl-CoA <=> Butanoyl-CoA + Acetyl-CoA. Acetyl-CoA + Butanoyl-CoA <=> CoA + 3-Oxohexanoyl-CoA (R01177, EC 2.3.1.16, 2.3.1.9). Catalysed by acetyl-CoA C-acetyltransferase: T261_0446, T261_1242, T261_2671, T261_5012, T261_5757, T261_7162; acetyl-CoA acyltransferase: T261_2038, T261_5779.
(25) Butanoyl-CoA <=> Crotonoyl-CoA. Butanoyl-CoA + FAD <=> FADH2 + Crotonoyl-CoA (R01175, EC 1.3.3.6, 1.3.8.7). Catalysed by acyl-CoA oxidase: T261_3448; acyl-CoA dehydrogenase: T261_06774, T261_0703, T261_1742, T261_2061, T261_7619.
(26) Crotonoyl-CoA <=> (S)-3-Hydroxybutanoyl-CoA. (S)-3-Hydroxybutanoyl-CoA <=> Crotonoyl-CoA + H2O (R03026, EC 4.2.1.17). Catalysed by enoyl-CoA hydratase: T261_2618; 3-hydroxyacyl-CoA dehydrogenase / enoyl-CoA hydratase / 3-hydroxybutyryl-CoA epimerase: T261_1241.
(27) (S)-3-Hydroxybutanoyl-CoA <=> Acetoacetyl-CoA. (S)-3-Hydroxybutanoyl-CoA + NAD+ <=> Acetoacetyl-CoA + NADH + H+ (R01975, EC 1.1.1.35). Catalysed by 3-hydroxyacyl-CoA dehydrogenase / enoyl-CoA hydratase / 3-hydroxybutyryl-CoA epimerase: T261_1241.
(28) Acetoacetyl-CoA <=> Acetyl-CoA. 2 Acetyl-CoA <=> CoA + Acetoacetyl-CoA (R00238, EC 2.3.1.16, 2.3.1.9). Catalysed by acetyl-CoA C-acetyltransferase: T261_0446, T261_1242, T261_2671, T261_5012, T261_5757, T261_7162; acetyl-CoA acyltransferase: T261_2038, T261_5779.

Citrate cycle (TCA cycle, Krebs cycle) (module M00009, complete in this genome):
(1) Acetyl-CoA + Oxaloacetate <=> Citrate. Citrate + CoA <=> Acetyl-CoA + H2O + Oxaloacetate (R00351, EC 2.3.3.1). Catalysed by citrate synthase: T261_3326, T261_5334.
(2) Citrate <=> Isocitrate. Citrate <=> cis-Aconitate + H2O (R01325, EC 4.2.1.3). Catalysed by aconitate hydratase: T261_2052. Then: Isocitrate <=> cis-Aconitate + H2O (R01900, EC 4.2.1.3). Catalysed by aconitate hydratase: T261_2052. Alternatively: Citrate <=> Isocitrate (R01324, EC 4.2.1.3). Catalysed by aconitate hydratase: T261_2052.
(3) Isocitrate <=> 2-Oxoglutarate. Isocitrate + NADP+ <=> Oxalosuccinate + NADPH + H+ (R01899, EC 1.1.1.42). Catalysed by isocitrate dehydrogenase: T261_3236, T261_6787. Then: Oxalosuccinate <=> 2-Oxoglutarate + CO2 (R00268, EC 1.1.1.42). Catalysed by isocitrate dehydrogenase: T261_3236, T261_6787. Alternatively: Isocitrate + NADP+ <=> 2-Oxoglutarate + CO2 + NADPH + H+ (R00267, EC 1.1.1.42). Catalysed by isocitrate dehydrogenase: T261_3236, T261_6787.
(4) 2-Oxoglutarate + Enzyme N6-(lipoyl)lysine => [Dihydrolipoyllysine-residue succinyltransferase] S-succinyldihydrolipoyllysine. 2-Oxoglutarate + Thiamin diphosphate <=> 3-Carboxy-1-hydroxypropyl-ThPP + CO2 (R00621, EC 1.2.4.2). Catalysed by multifunctional 2-oxoglutarate metabolism enzyme: T261_2749. Then: 3-Carboxy-1-hydroxypropyl-ThPP + Enzyme N6-(lipoyl)lysine <=> [Dihydrolipoyllysine-residue succinyltransferase] S-succinyldihydrolipoyllysine + Thiamin diphosphate (R03316, EC 1.2.4.2). Catalysed by multifunctional 2-oxoglutarate metabolism enzyme: T261_2749. Alternatively: 2-Oxoglutarate + Enzyme N6-(lipoyl)lysine <=> [Dihydrolipoyllysine-residue succinyltransferase] S-succinyldihydrolipoyllysine + CO2 (R01700, EC 1.2.4.2). Catalysed by multifunctional 2-oxoglutarate metabolism enzyme: T261_2749.
(5) [Dihydrolipoyllysine-residue succinyltransferase] S-succinyldihydrolipoyllysine => Succinyl-CoA + Enzyme N6-(dihydrolipoyl)lysine. Succinyl-CoA + Enzyme N6-(dihydrolipoyl)lysine <=> CoA + [Dihydrolipoyllysine-residue succinyltransferase] S-succinyldihydrolipoyllysine (R02570, EC 2.3.1.61). Catalysed by multifunctional 2-oxoglutarate metabolism enzyme: T261_2749.
(6) Enzyme N6-(dihydrolipoyl)lysine <=> Enzyme N6-(lipoyl)lysine. Enzyme N6-(dihydrolipoyl)lysine + NAD+ <=> Enzyme N6-(lipoyl)lysine + NADH + H+ (R07618, EC 1.8.1.4). Catalysed by dihydrolipoyl dehydrogenase: T261_1991, T261_5994.
Alternative to steps 4-5: 2-Oxoglutarate <=> Succinyl-CoA. 2 Reduced ferredoxin + Succinyl-CoA + CO2 + 2 H+ <=> 2 Oxidized ferredoxin + 2-Oxoglutarate + CoA (R01197, EC 1.2.7.11, 1.2.7.3). Catalysed by 2-oxoglutarate/2-oxoacid ferredoxin oxidoreductase subunit alpha: T261_4615; 2-oxoglutarate/2-oxoacid ferredoxin oxidoreductase subunit beta: T261_4614.
(7) Succinyl-CoA <=> Succinate. ATP + Succinate + CoA <=> ADP + Orthophosphate + Succinyl-CoA (R00405, EC 6.2.1.5). Catalysed by succinyl-CoA synthetase alpha subunit: T261_3246; succinyl-CoA synthetase beta subunit: T261_3247.
(8) Succinate <=> Fumarate. Quinone + Succinate <=> Hydroquinone + Fumarate (R02164, EC 1.3.5.1). Catalysed by succinate dehydrogenase flavoprotein subunit: T261_2967, T261_3168, T261_6131; succinate dehydrogenase iron-sulfur subunit: T261_2968, T261_3169, T261_6130; succinate dehydrogenase cytochrome b subunit: T261_3166, T261_6132; succinate dehydrogenase membrane anchor subunit: T261_3167.
(9) Fumarate <=> (S)-Malate. (S)-Malate <=> Fumarate + H2O (R01082, EC 4.2.1.2). Catalysed by fumarate hydratase, class I: T261_2995; fumarate hydratase, class II: T261_2998.
(10) (S)-Malate <=> Oxaloacetate. (S)-Malate + NAD+ <=> Oxaloacetate + NADH + H+ (R00342, EC 1.1.1.37). Catalysed by malate dehydrogenase: T261_3233.

Pentose phosphate pathway (Pentose phosphate cycle) (module M00004, complete in this genome):
(1) beta-D-Glucose 6-phosphate <=> D-Glucono-1,5-lactone 6-phosphate. beta-D-Glucose 6-phosphate + NADP+ <=> D-Glucono-1,5-lactone 6-phosphate + NADPH + H+ (R02736, EC 1.1.1.363, 1.1.1.49). Catalysed by glucose-6-phosphate 1-dehydrogenase: T261_6242. Alternatively: beta-D-Glucose 6-phosphate + NAD+ <=> D-Glucono-1,5-lactone 6-phosphate + NADH + H+ (R10907, EC 1.1.1.363). Catalysed by glucose-6-phosphate 1-dehydrogenase: T261_6242.
(2) D-Glucono-1,5-lactone 6-phosphate <=> 6-Phospho-D-gluconate. D-Glucono-1,5-lactone 6-phosphate + H2O <=> 6-Phospho-D-gluconate (R02035, EC 3.1.1.31). Catalysed by 6-phosphogluconolactonase: T261_6240; 6-phosphogluconolactonase: T261_1126.
(3) 6-Phospho-D-gluconate <=> D-Ribulose 5-phosphate. 6-Phospho-D-gluconate + NADP+ <=> D-Ribulose 5-phosphate + CO2 + NADPH + H+ (R01528, EC 1.1.1.44). Catalysed by 6-phosphogluconate dehydrogenase: T261_04325. Alternatively: 6-Phospho-D-gluconate + NAD+ <=> D-Ribulose 5-phosphate + CO2 + NADH + H+ (R10221, EC 1.1.1.343). Catalysed by 6-phosphogluconate dehydrogenase: T261_04325.
(4) D-Ribulose 5-phosphate <=> D-Xylulose 5-phosphate (R01529, EC 5.1.3.1). Catalysed by ribulose-phosphate 3-epimerase: T261_6788.
(5) From the product of step 3: D-Ribulose 5-phosphate <=> D-Ribose 5-phosphate. D-Ribose 5-phosphate <=> D-Ribulose 5-phosphate (R01056, EC 5.3.1.6). Catalysed by ribose 5-phosphate isomerase B: T261_5439.
(6) D-Ribose 5-phosphate + D-Xylulose 5-phosphate <=> Sedoheptulose 7-phosphate + D-Glyceraldehyde 3-phosphate. Sedoheptulose 7-phosphate + D-Glyceraldehyde 3-phosphate <=> D-Ribose 5-phosphate + D-Xylulose 5-phosphate (R01641, EC 2.2.1.1). Catalysed by transketolase: T261_01409, T261_1171, T261_1172, T261_1332, T261_6244.
(7) Sedoheptulose 7-phosphate + D-Glyceraldehyde 3-phosphate <=> D-Erythrose 4-phosphate + D-Fructose 6-phosphate (R08575, EC 2.2.1.2). Catalysed by transaldolase: T261_1320, T261_6243.
(8) D-Erythrose 4-phosphate + D-Xylulose 5-phosphate <=> D-Fructose 6-phosphate + D-Glyceraldehyde 3-phosphate. D-Fructose 6-phosphate + D-Glyceraldehyde 3-phosphate <=> D-Erythrose 4-phosphate + D-Xylulose 5-phosphate (R01067, EC 2.2.1.1). Catalysed by transketolase: T261_01409, T261_1171, T261_1172, T261_1332, T261_6244.
(9) D-Fructose 6-phosphate <=> alpha-D-Glucose 6-phosphate. alpha-D-Glucose 6-phosphate <=> D-Fructose 6-phosphate (R13199, EC 5.3.1.9). Catalysed by glucose-6-phosphate isomerase: T261_6238.
(10) alpha-D-Glucose 6-phosphate <=> beta-D-Glucose 6-phosphate (R02739, EC 5.3.1.9). Catalysed by glucose-6-phosphate isomerase: T261_6238.

Valine/isoleucine biosynthesis, pyruvate => valine / 2-oxobutanoate => isoleucine (module M00019, complete in this genome):
(1) Pyruvate <=> (S)-2-Acetolactate. (S)-2-Acetolactate + CO2 <=> 2 Pyruvate (R00226, EC 2.2.1.6). Catalysed by acetolactate synthase I/II/III large subunit: T261_2547; acetolactate synthase I/III small subunit: T261_2546.
(2) (S)-2-Acetolactate <=> 3-Hydroxy-3-methyl-2-oxobutanoic acid (R05071, EC 1.1.1.86). Catalysed by ketol-acid reductoisomerase: T261_2545.
(3) 3-Hydroxy-3-methyl-2-oxobutanoic acid => (R)-2,3-Dihydroxy-3-methylbutanoate. (R)-2,3-Dihydroxy-3-methylbutanoate + NADP+ <=> 3-Hydroxy-3-methyl-2-oxobutanoic acid + NADPH + H+ (R04440, EC 1.1.1.86). Catalysed by ketol-acid reductoisomerase: T261_2545.
Alternative to steps 2-3: (S)-2-Acetolactate => (R)-2,3-Dihydroxy-3-methylbutanoate. (R)-2,3-Dihydroxy-3-methylbutanoate + NADP+ <=> (S)-2-Acetolactate + NADPH + H+ (R04439, EC 1.1.1.86). Catalysed by ketol-acid reductoisomerase: T261_2545.
(4) (R)-2,3-Dihydroxy-3-methylbutanoate <=> 3-Methyl-2-oxobutanoic acid. (R)-2,3-Dihydroxy-3-methylbutanoate <=> 3-Methyl-2-oxobutanoic acid + H2O (R04441, EC 4.2.1.9). Catalysed by dihydroxy-acid dehydratase: T261_3640.
(5) 3-Methyl-2-oxobutanoic acid <=> L-Valine. L-Valine + 2-Oxoglutarate <=> 3-Methyl-2-oxobutanoic acid + L-Glutamate (R01214, EC 2.6.1.42). Catalysed by branched-chain amino acid aminotransferase: T261_2529, T261_6710.
(6) New starting compound: 2-Oxobutanoate <=> (S)-2-Aceto-2-hydroxybutanoate. Pyruvate + 2-Oxobutanoate <=> (S)-2-Aceto-2-hydroxybutanoate + CO2 (R08648, EC 2.2.1.6). Catalysed by acetolactate synthase I/II/III large subunit: T261_2547; acetolactate synthase I/III small subunit: T261_2546.
(7) (S)-2-Aceto-2-hydroxybutanoate <=> (R)-3-Hydroxy-3-methyl-2-oxopentanoate (R05069, EC 1.1.1.86). Catalysed by ketol-acid reductoisomerase: T261_2545.
(8) (R)-3-Hydroxy-3-methyl-2-oxopentanoate => (R)-2,3-Dihydroxy-3-methylpentanoate. (R)-2,3-Dihydroxy-3-methylpentanoate + NADP+ <=> (R)-3-Hydroxy-3-methyl-2-oxopentanoate + NADPH + H+ (R05068, EC 1.1.1.86). Catalysed by ketol-acid reductoisomerase: T261_2545.
(9) (R)-2,3-Dihydroxy-3-methylpentanoate <=> (S)-3-Methyl-2-oxopentanoic acid. (R)-2,3-Dihydroxy-3-methylpentanoate <=> (S)-3-Methyl-2-oxopentanoic acid + H2O (R05070, EC 4.2.1.9). Catalysed by dihydroxy-acid dehydratase: T261_3640.
(10) (S)-3-Methyl-2-oxopentanoic acid <=> L-Isoleucine. L-Isoleucine + 2-Oxoglutarate <=> (S)-3-Methyl-2-oxopentanoic acid + L-Glutamate (R02199, EC 2.6.1.42). Catalysed by branched-chain amino acid aminotransferase: T261_2529, T261_6710.

De novo purine biosynthesis, PRPP + glutamine => IMP (module M00048, complete in this genome):
(1) 5-Phospho-alpha-D-ribose 1-diphosphate + L-Glutamine <=> 5-Phosphoribosylamine. 5-Phosphoribosylamine + Diphosphate + L-Glutamate <=> L-Glutamine + 5-Phospho-alpha-D-ribose 1-diphosphate + H2O (R01072, EC 2.4.2.14). Catalysed by amidophosphoribosyltransferase: T261_4450.
(2) 5-Phosphoribosylamine <=> 5'-Phosphoribosylglycinamide. ATP + 5-Phosphoribosylamine + Glycine <=> ADP + Orthophosphate + 5'-Phosphoribosylglycinamide (R04144, EC 6.3.4.13). Catalysed by phosphoribosylamine---glycine ligase: T261_4429.
(3) 5'-Phosphoribosylglycinamide <=> 5'-Phosphoribosyl-N-formylglycinamide. 10-Formyltetrahydrofolate + 5'-Phosphoribosylglycinamide <=> Tetrahydrofolate + 5'-Phosphoribosyl-N-formylglycinamide (R04325, EC 2.1.2.2). Catalysed by phosphoribosylglycinamide formyltransferase 1: T261_3242.
(4) 5'-Phosphoribosyl-N-formylglycinamide <=> 2-(Formamido)-N1-(5'-phosphoribosyl)acetamidine. ATP + 5'-Phosphoribosyl-N-formylglycinamide + L-Glutamine + H2O <=> ADP + Orthophosphate + 2-(Formamido)-N1-(5'-phosphoribosyl)acetamidine + L-Glutamate (R04463, EC 6.3.5.3). Catalysed by phosphoribosylformylglycinamidine synthase subunit PurS: T261_4443; phosphoribosylformylglycinamidine synthase subunit PurQ / glutaminase: T261_4444; phosphoribosylformylglycinamidine synthase subunit PurL: T261_4445.
(5) 2-(Formamido)-N1-(5'-phosphoribosyl)acetamidine <=> Aminoimidazole ribotide. ATP + 2-(Formamido)-N1-(5'-phosphoribosyl)acetamidine <=> ADP + Orthophosphate + Aminoimidazole ribotide (R04208, EC 6.3.3.1). Catalysed by phosphoribosylformylglycinamidine cyclo-ligase: T261_4451.
(6) Aminoimidazole ribotide <=> 5-Carboxyamino-1-(5-phospho-D-ribosyl)imidazole. ATP + Aminoimidazole ribotide + HCO3- <=> ADP + Orthophosphate + 5-Carboxyamino-1-(5-phospho-D-ribosyl)imidazole (R07404, EC 6.3.4.18). Catalysed by 5-(carboxyamino)imidazole ribonucleotide synthase: T261_5046.
(7) 5-Carboxyamino-1-(5-phospho-D-ribosyl)imidazole <=> 1-(5-Phospho-D-ribosyl)-5-amino-4-imidazolecarboxylate (R07405, EC 5.4.99.18). Catalysed by 5-(carboxyamino)imidazole ribonucleotide mutase: T261_5047.
(8) 1-(5-Phospho-D-ribosyl)-5-amino-4-imidazolecarboxylate <=> 1-(5'-Phosphoribosyl)-5-amino-4-(N-succinocarboxamide)-imidazole. ATP + 1-(5-Phospho-D-ribosyl)-5-amino-4-imidazolecarboxylate + L-Aspartate <=> ADP + Orthophosphate + 1-(5'-Phosphoribosyl)-5-amino-4-(N-succinocarboxamide)-imidazole (R04591, EC 6.3.2.6). Catalysed by phosphoribosylaminoimidazole-succinocarboxamide synthase: T261_4435.
(9) 1-(5'-Phosphoribosyl)-5-amino-4-(N-succinocarboxamide)-imidazole <=> 1-(5'-Phosphoribosyl)-5-amino-4-imidazolecarboxamide. 1-(5'-Phosphoribosyl)-5-amino-4-(N-succinocarboxamide)-imidazole <=> Fumarate + 1-(5'-Phosphoribosyl)-5-amino-4-imidazolecarboxamide (R04559, EC 4.3.2.2). Catalysed by adenylosuccinate lyase: T261_0561.
(10) 1-(5'-Phosphoribosyl)-5-amino-4-imidazolecarboxamide <=> 1-(5'-Phosphoribosyl)-5-formamido-4-imidazolecarboxamide. 10-Formyltetrahydrofolate + 1-(5'-Phosphoribosyl)-5-amino-4-imidazolecarboxamide <=> Tetrahydrofolate + 1-(5'-Phosphoribosyl)-5-formamido-4-imidazolecarboxamide (R04560, EC 2.1.2.3). Catalysed by phosphoribosylaminoimidazolecarboxamide formyltransferase / IMP cyclohydrolase: T261_3241.
(11) 1-(5'-Phosphoribosyl)-5-formamido-4-imidazolecarboxamide <=> IMP. IMP + H2O <=> 1-(5'-Phosphoribosyl)-5-formamido-4-imidazolecarboxamide (R01127, EC 3.5.4.10). Catalysed by phosphoribosylaminoimidazolecarboxamide formyltransferase / IMP cyclohydrolase: T261_3241.

Glycolysis (Embden-Meyerhof pathway), glucose => pyruvate (module M00001, complete in this genome):
(1) alpha-D-Glucose <=> alpha-D-Glucose 6-phosphate. ATP + alpha-D-Glucose <=> ADP + alpha-D-Glucose 6-phosphate (R01786, EC 2.7.1.2). Catalysed by glucokinase: T261_1814, T261_3424, T261_6041, T261_6920. Alternatively: Polyphosphate + alpha-D-Glucose <=> Polyphosphate + alpha-D-Glucose 6-phosphate (R02189, EC 2.7.1.63). Catalysed by polyphosphate glucokinase: T261_2984.
(2) alpha-D-Glucose 6-phosphate <=> D-Fructose 6-phosphate. Reaction R13199 (T261_6238), as in step 9 of module M00004.
(3) D-Fructose 6-phosphate <=> D-Fructose 1,6-bisphosphate. ATP + D-Fructose 6-phosphate <=> ADP + D-Fructose 1,6-bisphosphate (R00756, EC 2.7.1.11). Catalysed by ATP-dependent phosphofructokinase / diphosphate-dependent phosphofructokinase: T261_0503, T261_2643, T261_6048.
(4) D-Fructose 1,6-bisphosphate <=> Glycerone phosphate + D-Glyceraldehyde 3-phosphate (R01068, EC 4.1.2.13). Catalysed by fructose-bisphosphate aldolase, class II: T261_1255, T261_4396.
(5) Glycerone phosphate <=> D-Glyceraldehyde 3-phosphate. D-Glyceraldehyde 3-phosphate <=> Glycerone phosphate (R01015, EC 5.3.1.1). Catalysed by triosephosphate isomerase (TIM): T261_6235.
(6) D-Glyceraldehyde 3-phosphate <=> 3-Phospho-D-glyceroyl phosphate. D-Glyceraldehyde 3-phosphate + Orthophosphate + NAD+ <=> 3-Phospho-D-glyceroyl phosphate + NADH + H+ (R01061, EC 1.2.1.12). Catalysed by glyceraldehyde 3-phosphate dehydrogenase (phosphorylating): T261_06467, T261_7497.
(7) 3-Phospho-D-glyceroyl phosphate <=> 3-Phospho-D-glycerate. ATP + 3-Phospho-D-glycerate <=> ADP + 3-Phospho-D-glyceroyl phosphate (R01512, EC 2.7.2.3). Catalysed by phosphoglycerate kinase: T261_6234.
(8) 3-Phospho-D-glycerate <=> 2-Phospho-D-glycerate. 2-Phospho-D-glycerate <=> 3-Phospho-D-glycerate (R01518, EC 5.4.2.11). Catalysed by 2,3-bisphosphoglycerate-dependent phosphoglycerate mutase: T261_3487; 2,3-bisphosphoglycerate-dependent phosphoglycerate mutase: T261_7010.
(9) 2-Phospho-D-glycerate <=> Phosphoenolpyruvate. 2-Phospho-D-glycerate <=> Phosphoenolpyruvate + H2O (R00658, EC 4.2.1.11). Catalysed by enolase 1/2/3: T261_4994, T261_8548.
(10) Phosphoenolpyruvate <=> Pyruvate. ATP + Pyruvate <=> ADP + Phosphoenolpyruvate (R00200, EC 2.7.1.40). Catalysed by pyruvate kinase: T261_2646, T261_6171.

Histidine biosynthesis, PRPP => histidine (module M00026, complete in this genome):
(1) 5-Phospho-alpha-D-ribose 1-diphosphate <=> 1-(5-Phospho-D-ribosyl)-ATP. 1-(5-Phospho-D-ribosyl)-ATP + Diphosphate <=> ATP + 5-Phospho-alpha-D-ribose 1-diphosphate (R01071, EC 2.4.2.17). Catalysed by ATP phosphoribosyltransferase: T261_6814.
(2) 1-(5-Phospho-D-ribosyl)-ATP <=> Phosphoribosyl-AMP. 1-(5-Phospho-D-ribosyl)-ATP + H2O <=> Phosphoribosyl-AMP + Diphosphate (R04035, EC 3.6.1.31). Catalysed by phosphoribosyl-ATP pyrophosphohydrolase: T261_6813.
(3) Phosphoribosyl-AMP <=> 5-(5-Phospho-D-ribosylaminoformimino)-1-(5-phosphoribosyl)-imidazole-4-carboxamide. Phosphoribosyl-AMP + H2O <=> 5-(5-Phospho-D-ribosylaminoformimino)-1-(5-phosphoribosyl)-imidazole-4-carboxamide (R04037, EC 3.5.4.19). Catalysed by phosphoribosyl-AMP cyclohydrolase: T261_6136.
(4) 5-(5-Phospho-D-ribosylaminoformimino)-1-(5-phosphoribosyl)-imidazole-4-carboxamide <=> N-(5'-Phospho-D-1'-ribulosylformimino)-5-amino-1-(5''-phospho-D-ribosyl)-4-imidazolecarboxamide (R04640, EC 5.3.1.16). Catalysed by phosphoribosyl isomerase A: T261_6127.
(5) N-(5'-Phospho-D-1'-ribulosylformimino)-5-amino-1-(5''-phospho-D-ribosyl)-4-imidazolecarboxamide <=> D-erythro-1-(Imidazol-4-yl)glycerol 3-phosphate. N-(5'-Phospho-D-1'-ribulosylformimino)-5-amino-1-(5''-phospho-D-ribosyl)-4-imidazolecarboxamide + L-Glutamine <=> D-erythro-1-(Imidazol-4-yl)glycerol 3-phosphate + 1-(5'-Phosphoribosyl)-5-amino-4-imidazolecarboxamide + L-Glutamate (R04558, EC 4.3.2.10). Catalysed by imidazole glycerol-phosphate synthase subunit HisF: T261_6129; imidazole glycerol-phosphate synthase subunit HisH: T261_6126.
(6) D-erythro-1-(Imidazol-4-yl)glycerol 3-phosphate <=> 3-(Imidazol-4-yl)-2-oxopropyl phosphate. D-erythro-1-(Imidazol-4-yl)glycerol 3-phosphate <=> 3-(Imidazol-4-yl)-2-oxopropyl phosphate + H2O (R03457, EC 4.2.1.19). Catalysed by imidazoleglycerol-phosphate dehydratase: T261_06356.
(7) 3-(Imidazol-4-yl)-2-oxopropyl phosphate <=> L-Histidinol phosphate. L-Histidinol phosphate + 2-Oxoglutarate <=> 3-(Imidazol-4-yl)-2-oxopropyl phosphate + L-Glutamate (R03243, EC 2.6.1.9). Catalysed by histidinol-phosphate aminotransferase: T261_4079, T261_6124, T261_6287.
(8) L-Histidinol phosphate <=> L-Histidinol. L-Histidinol phosphate + H2O <=> L-Histidinol + Orthophosphate (R03013, EC 3.1.3.15). Catalysed by histidinol-phosphatase: T261_2835.
(9) L-Histidinol <=> L-Histidinal. L-Histidinol + NAD+ <=> L-Histidinal + NADH + H+ (R03012, EC 1.1.1.23). Catalysed by histidinol dehydrogenase: T261_6123.
(10) L-Histidinal <=> L-Histidine. L-Histidinal + H2O + NAD+ <=> L-Histidine + NADH + H+ (R01163, EC 1.1.1.23). Catalysed by histidinol dehydrogenase: T261_6123.

Lysine biosynthesis, succinyl-DAP pathway, aspartate => lysine (module M00016, complete in this genome):
(1) L-Aspartate <=> 4-Phospho-L-aspartate. ATP + L-Aspartate <=> ADP + 4-Phospho-L-aspartate (R00480, EC 2.7.2.4). Catalysed by aspartate kinase: T261_3842.
(2) 4-Phospho-L-aspartate <=> L-Aspartate 4-semialdehyde. L-Aspartate 4-semialdehyde + Orthophosphate + NADP+ <=> 4-Phospho-L-aspartate + NADPH + H+ (R02291, EC 1.2.1.11). Catalysed by aspartate-semialdehyde dehydrogenase: T261_3841, T261_5426.
(3) L-Aspartate 4-semialdehyde <=> (2S,4S)-4-Hydroxy-2,3,4,5-tetrahydrodipicolinate. L-Aspartate 4-semialdehyde + Pyruvate <=> (2S,4S)-4-Hydroxy-2,3,4,5-tetrahydrodipicolinate + H2O (R10147, EC 4.3.3.7). Catalysed by 4-hydroxy-tetrahydrodipicolinate synthase: T261_1761, T261_2345, T261_5892.
(4) (2S,4S)-4-Hydroxy-2,3,4,5-tetrahydrodipicolinate <=> 2,3,4,5-Tetrahydrodipicolinate. 2,3,4,5-Tetrahydrodipicolinate + NAD+ + H2O <=> (2S,4S)-4-Hydroxy-2,3,4,5-tetrahydrodipicolinate + NADH + H+ (R04198, EC 1.17.1.8). Catalysed by 4-hydroxy-tetrahydrodipicolinate reductase: T261_2350. Alternatively: 2,3,4,5-Tetrahydrodipicolinate + NADP+ + H2O <=> (2S,4S)-4-Hydroxy-2,3,4,5-tetrahydrodipicolinate + NADPH + H+ (R04199, EC 1.17.1.8). Catalysed by 4-hydroxy-tetrahydrodipicolinate reductase: T261_2350.
(5) 2,3,4,5-Tetrahydrodipicolinate <=> N-Succinyl-2-L-amino-6-oxoheptanedioate. Succinyl-CoA + 2,3,4,5-Tetrahydrodipicolinate + H2O <=> CoA + N-Succinyl-2-L-amino-6-oxoheptanedioate (R04365, EC 2.3.1.117). Catalysed by 2,3,4,5-tetrahydropyridine-2,6-dicarboxylate N-succinyltransferase: T261_6260.
(6) N-Succinyl-2-L-amino-6-oxoheptanedioate <=> N-Succinyl-LL-2,6-diaminoheptanedioate. N-Succinyl-LL-2,6-diaminoheptanedioate + 2-Oxoglutarate <=> N-Succinyl-2-L-amino-6-oxoheptanedioate + L-Glutamate (R04475, EC 2.6.1.17). Catalysed by acetylornithine/N-succinyldiaminopimelate aminotransferase: T261_6670; N-succinyldiaminopimelate aminotransferase: T261_4389.
(7) N-Succinyl-LL-2,6-diaminoheptanedioate <=> LL-2,6-Diaminoheptanedioate. N-Succinyl-LL-2,6-diaminoheptanedioate + H2O <=> Succinate + LL-2,6-Diaminoheptanedioate (R02734, EC 3.5.1.18). Catalysed by succinyl-diaminopimelate desuccinylase: T261_2922.
(8) LL-2,6-Diaminoheptanedioate <=> meso-2,6-Diaminoheptanedioate (R02735, EC 5.1.1.7). Catalysed by diaminopimelate epimerase: T261_2291.
(9) meso-2,6-Diaminoheptanedioate <=> L-Lysine. meso-2,6-Diaminoheptanedioate <=> L-Lysine + CO2 (R00451, EC 4.1.1.20). Catalysed by diaminopimelate decarboxylase: T261_0928, T261_2717, T261_4052, T261_5023, T261_5370, T261_7132, T261_7564.

Cobalamin biosynthesis, cobyrinate a,c-diamide => cobalamin (module M00122, complete in this genome):
(1) Cob(II)yrinate a,c diamide <=> Adenosyl cobyrinate a,c diamide. 2 ATP + 2 Cob(II)yrinate a,c diamide + [Reduced NADPH---hemoprotein reductase] <=> 2 Triphosphate + 2 Adenosyl cobyrinate a,c diamide + [Oxidized NADPH---hemoprotein reductase] (R12184, EC 2.5.1.17). Catalysed by cob(I)alamin adenosyltransferase: T261_2689; cob(I)alamin adenosyltransferase: T261_6291.
(2) Adenosyl cobyrinate a,c diamide <=> Adenosyl cobyrinate hexaamide. Adenosyl cobyrinate a,c diamide + 4 L-Glutamine + 4 ATP + 4 H2O <=> Adenosyl cobyrinate hexaamide + 4 L-Glutamate + 4 Orthophosphate + 4 ADP (R05225, EC 6.3.5.10). Catalysed by adenosylcobyric acid synthase: T261_6293.
(3) Adenosyl cobyrinate hexaamide <=> Adenosyl cobinamide. ATP + Adenosyl cobyrinate hexaamide + (R)-1-Aminopropan-2-ol <=> ADP + Orthophosphate + Adenosyl cobinamide (R07302, EC 6.3.1.10). Catalysed by adenosylcobinamide-phosphate synthase: T261_06531.
(4) Adenosyl cobinamide <=> Adenosyl cobinamide phosphate. Adenosyl cobinamide + ATP <=> Adenosyl cobinamide phosphate + ADP (R05221, EC 2.7.1.156). Catalysed by adenosylcobinamide kinase / adenosylcobinamide-phosphate guanylyltransferase: T261_6001. Alternatively: Adenosyl cobinamide + GTP <=> Adenosyl cobinamide phosphate + GDP (R06558, EC 2.7.1.156). Catalysed by adenosylcobinamide kinase / adenosylcobinamide-phosphate guanylyltransferase: T261_6001.
Alternative to steps 3-4: Adenosyl cobyrinate hexaamide <=> Adenosyl cobinamide phosphate. Adenosyl cobyrinate hexaamide + D-1-Aminopropan-2-ol O-phosphate + ATP <=> Adenosyl cobinamide phosphate + ADP + Orthophosphate (R06529, EC 6.3.1.10). Catalysed by adenosylcobinamide-phosphate synthase: T261_06531.
(5) Adenosyl cobinamide phosphate <=> Adenosine-GDP-cobinamide. Adenosyl cobinamide phosphate + GTP <=> Adenosine-GDP-cobinamide + Diphosphate (R05222, EC 2.7.7.62). Catalysed by adenosylcobinamide kinase / adenosylcobinamide-phosphate guanylyltransferase: T261_6001.
(6) New starting compound: Dimethylbenzimidazole <=> N1-(5-Phospho-alpha-D-ribosyl)-5,6-dimethylbenzimidazole. Nicotinate D-ribonucleotide + Dimethylbenzimidazole <=> Nicotinate + N1-(5-Phospho-alpha-D-ribosyl)-5,6-dimethylbenzimidazole + H+ (R04148, EC 2.4.2.21). Catalysed by nicotinate-nucleotide--dimethylbenzimidazole phosphoribosyltransferase: T261_5999, T261_6694.
